Pathway: Metabolic pathways - Desulfovibrio mangrovi (part 5 of 6)
KEGG pathway psyf01100
Organism: Desulfovibrio mangrovi (Prokaryotes > Bacteria > Thermodesulfobacteriota > Desulfovibrio)
Projected from a reference pathway through KEGG orthologs, so not all of it need apply to this organism.
Only part of this genome's gene assignments is listed here.

[Further reactions]
  L-Tryptophan <=> Tryptamine. L-Tryptophan <=> Tryptamine + CO2 (R00685, EC 4.1.1.105, 4.1.1.28). Catalysed by aromatic-L-amino-acid/L-tryptophan decarboxylase: N1030_08095.
  UDP-N-acetyl-alpha-D-glucosamine <=> UDP-2-acetamido-2,6-dideoxy-beta-L-arabino-hexos-4-ulose. UDP-N-acetyl-alpha-D-glucosamine <=> UDP-2-acetamido-2,6-dideoxy-beta-L-arabino-hexos-4-ulose + H2O (R09697, EC 4.2.1.115). Catalysed by UDP-N-acetylglucosamine 4,6-dehydratase: pseB (N1030_14495).
  (S)-Malate <=> Glyoxylate. (S)-Malate + CoA <=> Acetyl-CoA + H2O + Glyoxylate (R00472, EC 2.3.3.9). Catalysed by malate synthase: N1030_12965.
  7,8-Dihydroneopterin 3'-triphosphate <=> 6-Pyruvoyltetrahydropterin. 7,8-Dihydroneopterin 3'-triphosphate <=> 6-Pyruvoyltetrahydropterin + Triphosphate (R04286, EC 4.2.3.12). Catalysed by 6-pyruvoyltetrahydropterin/6-carboxytetrahydropterin synthase: queD.
  UDP-N-acetyl-alpha-D-glucosamine <=> N-Acetyl-D-mannosamine. UDP-N-acetyl-alpha-D-glucosamine + H2O <=> N-Acetyl-D-mannosamine + UDP (R00414, EC 3.2.1.183). Catalysed by UDP-N-acetylglucosamine 2-epimerase (hydrolysing): neuC (N1030_14910).
  L-Tyrosine <=> Tyramine. L-Tyrosine <=> Tyramine + CO2 (R00736, EC 4.1.1.28). Catalysed by aromatic-L-amino-acid/L-tryptophan decarboxylase: N1030_08095.
  Ammonia <=> L-Glutamine. ATP + L-Glutamate + Ammonia <=> ADP + Orthophosphate + L-Glutamine (R00253, EC 6.3.1.2). Catalysed by glutamine synthetase: N1030_11965, N1030_12110.
  Pseudaminic acid <=> CMP-pseudaminic acid. Pseudaminic acid + CTP <=> CMP-pseudaminic acid + Diphosphate (R09843, EC 2.7.7.81). Catalysed by pseudaminic acid cytidylyltransferase: pseF (N1030_14485).
  D-Glyceraldehyde <=> D-Glycerate. D-Glyceraldehyde + H2O + Oxidized ferredoxin <=> D-Glycerate + H+ + Reduced ferredoxin (R08571, EC 1.2.7.5). Catalysed by aldehyde:ferredoxin oxidoreductase: N1030_02630, N1030_03890, N1030_10335.
  O-Phospho-L-homoserine <=> L-Threonine. O-Phospho-L-homoserine + H2O <=> L-Threonine + Orthophosphate (R01466, EC 4.2.3.1). Catalysed by threonine synthase: thrC (N1030_11700).
  Pantothenate <=> D-4'-Phosphopantothenate. ATP + Pantothenate <=> ADP + D-4'-Phosphopantothenate (R03018, EC 2.7.1.33). Catalysed by type III pantothenate kinase: N1030_14825.
  GTP <=> (8S)-3',8-Cyclo-7,8-dihydroguanosine 5'-triphosphate. GTP + S-Adenosyl-L-methionine + Reduced acceptor <=> (8S)-3',8-Cyclo-7,8-dihydroguanosine 5'-triphosphate + 5'-Deoxyadenosine + L-Methionine + Acceptor (R09394, EC 4.1.99.22). Catalysed by GTP 3',8-cyclase: moaA (N1030_16835).
  (8S)-3',8-Cyclo-7,8-dihydroguanosine 5'-triphosphate <=> Precursor Z. (8S)-3',8-Cyclo-7,8-dihydroguanosine 5'-triphosphate + H2O <=> Precursor Z + Diphosphate (R11372, EC 4.6.1.17). Catalysed by cyclic pyranopterin monophosphate synthase: moaC (N1030_12670).
  Adenylated molybdopterin <=> Molybdoenzyme molybdenum cofactor. Adenylated molybdopterin + Molybdate <=> Molybdoenzyme molybdenum cofactor + AMP + H2O (R09735, EC 2.10.1.1). Catalysed by molybdopterin molybdotransferase: N1030_09925, N1030_10970.
  L-Serine <=> Pyruvate. L-Serine <=> Pyruvate + Ammonia (R00220, EC 4.3.1.17). Catalysed by L-serine dehydratase: N1030_02580, N1030_11740.
  8-Amino-7-(carboxyamino)nonanoate <=> Dethiobiotin. 8-Amino-7-(carboxyamino)nonanoate + ATP <=> Dethiobiotin + ADP + Orthophosphate (R12934, EC 6.3.3.3). Catalysed by dethiobiotin synthetase: bioD.
  1D-myo-Inositol 3-phosphate <=> myo-Inositol. 1D-myo-Inositol 3-phosphate + H2O <=> myo-Inositol + Orthophosphate (R01187, EC 3.1.3.25). Catalysed by myo-inositol-1(or 4)-monophosphatase: N1030_04835.
  5-Hydroxy-L-tryptophan <=> Serotonin. 5-Hydroxy-L-tryptophan <=> Serotonin + CO2 (R02701, EC 4.1.1.28). Catalysed by aromatic-L-amino-acid/L-tryptophan decarboxylase: N1030_08095.
  3,4-Dihydroxy-L-phenylalanine <=> Dopamine. 3,4-Dihydroxy-L-phenylalanine <=> Dopamine + CO2 (R02080, EC 4.1.1.28). Catalysed by aromatic-L-amino-acid/L-tryptophan decarboxylase: N1030_08095.
  (S)-Malate <=> Pyruvate + CO2. (S)-Malate + NADP+ <=> Pyruvate + CO2 + NADPH + H+ (R00216, EC 1.1.1.40). Catalysed by malate dehydrogenase (oxaloacetate-decarboxylating)(NADP+): N1030_12795.
  1-Acyl-sn-glycerol 3-phosphate <=> Phosphatidate. Phosphatidate + CoA <=> 1-Acyl-sn-glycerol 3-phosphate + Acyl-CoA (R02241, EC 2.3.1.51). Catalysed by 1-acyl-sn-glycerol-3-phosphate acyltransferase: N1030_04895, N1030_17220.
  (S)-1-Pyrroline-5-carboxylate <=> L-Proline. L-Proline + NAD+ <=> (S)-1-Pyrroline-5-carboxylate + NADH + H+ (R01248, EC 1.5.1.2). Catalysed by pyrroline-5-carboxylate reductase: proC.
  UDP-N-acetyl-D-galactosamine <=> UDP-N-acetyl-D-galactosaminuronic acid. UDP-N-acetyl-D-galactosamine + 2 NAD+ + H2O <=> UDP-N-acetyl-D-galactosaminuronic acid + 2 NADH + 2 H+ (R06894, EC 1.1.1.-). Catalysed by UDP-N-acetyl-D-glucosamine/UDP-N-acetyl-D-galactosamine dehydrogenase: N1030_12910.
  Prephenate <=> Phenylpyruvate. Prephenate <=> Phenylpyruvate + H2O + CO2 (R01373, EC 4.2.1.51). Catalysed by chorismate mutase / prephenate dehydratase: pheA.
  Phenylpyruvate <=> L-Phenylalanine. L-Phenylalanine + 2-Oxoglutarate <=> Phenylpyruvate + L-Glutamate (R00694, EC 2.6.1.1, 2.6.1.9). Catalysed by aspartate aminotransferase: N1030_15200; histidinol-phosphate aminotransferase: hisC; aspartate aminotransferase: N1030_16770.
  L-Ornithine <=> D-Ornithine (R00672, EC 5.1.1.10). Catalysed by amino-acid racemase: N1030_03410.
  L-Arogenate <=> L-Phenylalanine. L-Arogenate <=> L-Phenylalanine + H2O + CO2 (R00691, EC 4.2.1.51). Catalysed by chorismate mutase / prephenate dehydratase: pheA.
  UDP-glucuronate <=> UDP-D-xylose. UDP-glucuronate <=> UDP-D-xylose + CO2 (R01384, EC 4.1.1.35). Catalysed by UDP-glucuronate decarboxylase: N1030_10995.
  N,N'-Diacetyllegionaminate <=> CMP-N,N'-diacetyllegionaminate. CTP + N,N'-Diacetyllegionaminate <=> CMP-N,N'-diacetyllegionaminate + Diphosphate (R10182, EC 2.7.7.82). Catalysed by CMP-N,N'-diacetyllegionaminic acid synthase: N1030_14900.
  gamma-L-Glutamyl-L-cysteine <=> Glutathione. ATP + gamma-L-Glutamyl-L-cysteine + Glycine <=> ADP + Orthophosphate + Glutathione (R00497, EC 6.3.2.3). Catalysed by glutathione synthase: N1030_15795.
  Nitrite <=> Ammonia. Ammonia + 2 H2O + 6 Ferricytochrome c <=> Nitrite + 6 Ferrocytochrome c + 6 H+ (R05712, EC 1.7.2.2). Catalysed by nitrite reductase (cytochrome c-552): N1030_04905; cytochrome c nitrite reductase small subunit: N1030_04910.
  Hexadecanoic acid <=> Palmitoyl-CoA. ATP + Hexadecanoic acid + CoA <=> AMP + Palmitoyl-CoA + Diphosphate (R01280, EC 6.2.1.3). Catalysed by long-chain-fatty-acid---CoA ligase: N1030_04220, N1030_10530, N1030_11160.
  Ubiquinone + NADH + H+ => Ubiquinol + NAD+. Ubiquinone + NADH + H+ + 4 H+ <=> Ubiquinol + NAD+ + 4 H+ (R11945, EC 7.1.1.2). Catalysed by NADH-quinone oxidoreductase subunit E: N1030_00150; NADH-quinone oxidoreductase subunit F: nuoF (N1030_00155).
  D-Ribose 5-phosphate <=> 5-Phospho-alpha-D-ribose 1-diphosphate. ATP + D-Ribose 5-phosphate <=> AMP + 5-Phospho-alpha-D-ribose 1-diphosphate (R01049, EC 2.7.6.1). Catalysed by ribose-phosphate pyrophosphokinase: N1030_05800.
  2-Oxoadipate <=> Glutaryl-CoA. 2-Oxoadipate + CoA + NAD+ <=> Glutaryl-CoA + CO2 + NADH + H+ (R01933, EC 1.2.1.-). Catalysed by dihydrolipoyl dehydrogenase: N1030_04060, lpdA.
  Malonyl-[acyl-carrier protein] + Hexadecanoyl-[acp] <=> 3-Oxostearoyl-[acp]. Hexadecanoyl-[acp] + Malonyl-[acyl-carrier protein] <=> 3-Oxostearoyl-[acp] + Acyl-carrier protein + CO2 (R07762, EC 2.3.1.179). Catalysed by 3-oxoacyl-[acyl-carrier-protein] synthase II: fabF, N1030_14090.
  3-Oxostearoyl-[acp] <=> (3R)-3-Hydroxyoctadecanoyl-[acyl-carrier protein]. 3-Oxostearoyl-[acp] + NADPH + H+ <=> (3R)-3-Hydroxyoctadecanoyl-[acyl-carrier protein] + NADP+ (R07763, EC 1.1.1.100). Catalysed by 3-oxoacyl-[acyl-carrier protein] reductase: fabG.
  (3R)-3-Hydroxyoctadecanoyl-[acyl-carrier protein] <=> (2E)-Octadecenoyl-[acp]. (3R)-3-Hydroxyoctadecanoyl-[acyl-carrier protein] <=> (2E)-Octadecenoyl-[acp] + H2O (R07764, EC 2.3.1.-, 4.2.1.-). Catalysed by 3-hydroxyacyl-[acyl-carrier-protein] dehydratase: fabZ.
  (2E)-Octadecenoyl-[acp] <=> Octadecanoyl-[acyl-carrier protein]. (2E)-Octadecenoyl-[acp] + NADH + H+ <=> Octadecanoyl-[acyl-carrier protein] + NAD+ (R07765, EC 1.3.1.9). Catalysed by enoyl-[acyl-carrier protein] reductase I: N1030_09605.
  CoA <=> Acyl-carrier protein. CoA + Apo-[acyl-carrier protein] <=> Adenosine 3',5'-bisphosphate + Acyl-carrier protein (R01625, EC 2.7.8.7). Catalysed by holo-[acyl-carrier protein] synthase: N1030_05195.
  Pantetheine 4'-phosphate <=> Dephospho-CoA. Dephospho-CoA + H2O <=> Pantetheine 4'-phosphate + AMP (R03036, EC 3.6.1.9). Catalysed by nucleoside triphosphate diphosphatase: mazG (N1030_02700).
  Propanoyl-CoA <=> Propanoyl phosphate. Propanoyl-CoA + Orthophosphate <=> Propanoyl phosphate + CoA (R00921, EC 2.3.1.8). Catalysed by phosphate acetyltransferase: pta.
  Fumarate <=> L-Aspartate. L-Aspartate <=> Fumarate + Ammonia (R00490, EC 4.3.1.1). Catalysed by aspartate ammonia-lyase: N1030_03685, N1030_15395.
  L-Glutamate <=> L-Glutamine. L-Glutamine + H2O <=> L-Glutamate + Ammonia (R00256, EC 3.5.1.2, 6.3.5.5). Catalysed by carbamoyl-phosphate synthase large subunit: carB; carbamoyl-phosphate synthase small subunit: carA; phosphoribosylformylglycinamidine synthase subunit PurQ / glutaminase: N1030_04500.
  L-Glutamate <=> D-Glutamate (R00260, EC 5.1.1.3). Catalysed by glutamate racemase: murI (N1030_07330), murI (N1030_15995).
  2-Oxoglutarate <=> L-Glutamate. 2 L-Glutamate + NADP+ <=> L-Glutamine + 2-Oxoglutarate + NADPH + H+ (R00114, EC 1.4.1.13). Catalysed by glutamate synthase (NADPH) small chain: N1030_05595, gltA.
  L-Glutamate <=> (S)-1-Pyrroline-5-carboxylate. (S)-1-Pyrroline-5-carboxylate + NAD+ + 2 H2O <=> L-Glutamate + NADH + H+ (R00707, EC 1.2.1.88). Catalysed by RHH-type transcriptional regulator, proline utilization regulon repressor / proline dehydrogenase / delta 1-pyrroline-5-carboxylate dehydrogenase: N1030_14055.
  (4R)-4-Hydroxy-2-oxoglutarate <=> L-erythro-4-Hydroxyglutamate. L-erythro-4-Hydroxyglutamate + 2-Oxoglutarate <=> (4R)-4-Hydroxy-2-oxoglutarate + L-Glutamate (R05052, EC 2.6.1.1). Catalysed by aspartate aminotransferase: N1030_15200; aspartate aminotransferase: N1030_16770.
  L-erythro-4-Hydroxyglutamate <=> L-1-Pyrroline-3-hydroxy-5-carboxylate. L-1-Pyrroline-3-hydroxy-5-carboxylate + NAD+ + 2 H2O <=> L-erythro-4-Hydroxyglutamate + NADH + H+ (R04444, EC 1.2.1.88). Catalysed by RHH-type transcriptional regulator, proline utilization regulon repressor / proline dehydrogenase / delta 1-pyrroline-5-carboxylate dehydrogenase: N1030_14055.
  L-erythro-4-Hydroxyglutamate <=> L-1-Pyrroline-3-hydroxy-5-carboxylate. L-1-Pyrroline-3-hydroxy-5-carboxylate + NADP+ + 2 H2O <=> L-erythro-4-Hydroxyglutamate + NADPH + H+ (R04445, EC 1.2.1.88). Catalysed by RHH-type transcriptional regulator, proline utilization regulon repressor / proline dehydrogenase / delta 1-pyrroline-5-carboxylate dehydrogenase: N1030_14055.
  L-erythro-4-Hydroxyglutamate <=> L-4-Hydroxyglutamate semialdehyde. L-erythro-4-Hydroxyglutamate + NADH + H+ <=> L-4-Hydroxyglutamate semialdehyde + NAD+ + H2O (R05051, EC 1.2.1.88). Catalysed by RHH-type transcriptional regulator, proline utilization regulon repressor / proline dehydrogenase / delta 1-pyrroline-5-carboxylate dehydrogenase: N1030_14055.
  Glyoxylate <=> Glycolate. Glycolate + Acceptor <=> Glyoxylate + Reduced acceptor (R00476, EC 1.1.99.14). Catalysed by glycolate dehydrogenase FAD-linked subunit: N1030_14585, N1030_16700; glycolate dehydrogenase iron-sulfur subunit: N1030_14580.
  Glycine <=> L-Threonine. L-Threonine <=> Glycine + Acetaldehyde (R00751, EC 4.1.2.48). Catalysed by threonine aldolase: N1030_03615.
  Ammonia <=> Hydroxylamine. Ammonia + NAD+ + H2O <=> Hydroxylamine + NADH + H+ (R00143, EC 1.7.99.1). Catalysed by hydroxylamine reductase: hcp (N1030_08475).
  Acetate <=> Acetyl-CoA. ATP + Acetate + CoA <=> ADP + Acetyl-CoA + Orthophosphate (R00229, EC 6.2.1.13). Catalysed by acetate---CoA ligase (ADP-forming): N1030_04140.
  Acetate <=> Acetyl adenylate. ATP + Acetate <=> Diphosphate + Acetyl adenylate (R00316, EC 6.2.1.1). Catalysed by acetyl-CoA synthetase: N1030_02080, acs.
  Acetyl adenylate <=> Acetyl-CoA. Acetyl adenylate + CoA <=> AMP + Acetyl-CoA (R00236, EC 6.2.1.1). Catalysed by acetyl-CoA synthetase: N1030_02080, acs.
  Pyruvate <=> (R)-Lactate. (R)-Lactate + 2 Ferricytochrome c <=> Pyruvate + 2 Ferrocytochrome c + 2 H+ (R00197, EC 1.1.2.4). Catalysed by D-lactate dehydrogenase (cytochrome): N1030_09180.
  Acetyl phosphate <=> Acetate. Acetyl phosphate + H2O <=> Acetate + Orthophosphate (R00317, EC 3.6.1.7). Catalysed by acylphosphatase: N1030_01900.
  Pyruvate <=> L-Cysteine. L-Cysteine + H2O <=> Hydrogen sulfide + Pyruvate + Ammonia (R00782, EC 4.4.1.13). Catalysed by cysteine-S-conjugate beta-lyase: N1030_13045.
  L-Cystine <=> Thiocysteine. L-Cystine + H2O <=> Pyruvate + Ammonia + Thiocysteine (R02408, EC 4.4.1.13). Catalysed by cysteine-S-conjugate beta-lyase: N1030_13045.
  L-Cysteate <=> 3-Sulfopyruvate. L-Cysteate + 2-Oxoglutarate <=> 3-Sulfopyruvate + L-Glutamate (R02433, EC 2.6.1.1). Catalysed by aspartate aminotransferase: N1030_15200; aspartate aminotransferase: N1030_16770.
  D-Alanine <=> D-Alanyl-D-alanine. ATP + 2 D-Alanine <=> ADP + Orthophosphate + D-Alanyl-D-alanine (R01150, EC 6.3.2.4). Catalysed by D-alanine-D-alanine ligase: N1030_11595, N1030_15925, N1030_15930.
  L-Cysteine <=> D-Cysteine (R00903, EC 5.1.1.10). Catalysed by amino-acid racemase: N1030_03410.
  D-Cysteine <=> Pyruvate. D-Cysteine + H2O <=> Hydrogen sulfide + Ammonia + Pyruvate (R01874, EC 4.4.1.15). Catalysed by D-cysteine desulfhydrase: N1030_07305.
  3-Sulfinylpyruvate <=> 3-Sulfino-L-alanine. 3-Sulfino-L-alanine + 2-Oxoglutarate <=> 3-Sulfinylpyruvate + L-Glutamate (R02619, EC 2.6.1.1). Catalysed by aspartate aminotransferase: N1030_15200; aspartate aminotransferase: N1030_16770.
  L-Cysteine + [Enzyme]-cysteine <=> [Enzyme]-S-sulfanylcysteine. [Enzyme]-cysteine + L-Cysteine <=> [Enzyme]-S-sulfanylcysteine + L-Alanine (R07460, EC 2.8.1.7). Catalysed by cysteine desulfurase: nifS (N1030_09830).
  Mercaptopyruvate <=> L-Cysteine. L-Cysteine + 2-Oxoglutarate <=> Mercaptopyruvate + Glutamate (R00896, EC 2.6.1.1). Catalysed by aspartate aminotransferase: N1030_15200; aspartate aminotransferase: N1030_16770.
  Phosphoenolpyruvate <=> Pyruvate. Nucleoside triphosphate + Pyruvate <=> NDP + Phosphoenolpyruvate (R02320, EC 2.7.1.40). Catalysed by pyruvate kinase: pyk.
  Oxaloacetate <=> L-Aspartate. L-Aspartate + H2O + Oxygen <=> Oxaloacetate + Ammonia + Hydrogen peroxide (R00357, EC 1.4.3.16). Catalysed by L-aspartate oxidase: nadB.
  Glyoxylate <=> Glycolate. Glycolate + NAD+ <=> Glyoxylate + NADH + H+ (R00717, EC 1.1.1.29). Catalysed by glycerate dehydrogenase: N1030_06230.
  2-Oxoglutarate <=> Succinyl-CoA. 2-Oxoglutarate + CoA + NAD+ <=> Succinyl-CoA + CO2 + NADH + H+ (R08549, EC 1.2.1.105). Catalysed by dihydrolipoyl dehydrogenase: N1030_04060, lpdA.
  D-Glutamate <=> D-Glutamine. D-Glutamine + H2O <=> D-Glutamate + Ammonia (R01579, EC 3.5.1.2). Catalysed by phosphoribosylformylglycinamidine synthase subunit PurQ / glutaminase: N1030_04500.
  L-Glutamine <=> D-Glutamine (R00579, EC 5.1.1.10). Catalysed by amino-acid racemase: N1030_03410.
  5'-Methylthioadenosine <=> 5'-S-Methyl-5'-thioinosine. 5'-Methylthioadenosine + H2O <=> 5'-S-Methyl-5'-thioinosine + Ammonia (R09660, EC 3.5.4.31). Catalysed by 5-methylthioadenosine/S-adenosylhomocysteine deaminase: N1030_04320.
  Succinate semialdehyde <=> 2,4-Dihydroxyhept-2-enedioate. Succinate semialdehyde + Pyruvate <=> 2,4-Dihydroxyhept-2-enedioate (R01647, EC 4.1.2.52). Catalysed by 4-hydroxy-2-oxoheptanedioate aldolase: N1030_14165.
  L-Phenylalanine <=> 2-Phenylacetamide. L-Phenylalanine + Oxygen <=> 2-Phenylacetamide + CO2 (R00698, EC 1.11.1.21). Catalysed by catalase-peroxidase: katG (N1030_13855).
  L-Phenylalanine <=> Phenethylamine. L-Phenylalanine <=> Phenethylamine + CO2 (R00699, EC 4.1.1.28). Catalysed by aromatic-L-amino-acid/L-tryptophan decarboxylase: N1030_08095.
  4-Coumaryl alcohol <=> p-Hydroxyphenyl lignin (R04007, EC 1.11.1.21). Catalysed by catalase-peroxidase: katG.
  Coniferyl alcohol <=> Guaiacyl lignin (R02596, EC 1.11.1.21). Catalysed by catalase-peroxidase: katG.
  Sinapyl alcohol <=> Syringyl lignin (R03919, EC 1.11.1.21). Catalysed by catalase-peroxidase: katG.
  Itaconate <=> Itaconyl-CoA. ATP + Itaconate + CoA <=> ADP + Orthophosphate + Itaconyl-CoA (R02404, EC 6.2.1.5). Catalysed by succinyl-CoA synthetase alpha subunit: sucD.
  6-Deoxy-5-ketofructose 1-phosphate <=> 2-Amino-3,7-dideoxy-D-threo-hept-6-ulosonic acid. L-Aspartate 4-semialdehyde + 6-Deoxy-5-ketofructose 1-phosphate <=> 2-Amino-3,7-dideoxy-D-threo-hept-6-ulosonic acid + Hydroxypyruvaldehyde phosphate (R08568, EC 2.2.1.10). Catalysed by fructose-bisphosphate aldolase / 2-amino-3,7-dideoxy-D-threo-hept-6-ulosonate synthase: N1030_15290, N1030_15295.
  2-Amino-3,7-dideoxy-D-threo-hept-6-ulosonic acid <=> 3-Dehydroquinate. 2-Amino-3,7-dideoxy-D-threo-hept-6-ulosonic acid + H2O + NAD+ <=> 3-Dehydroquinate + Ammonia + NADH + H+ (R08569, EC 1.4.1.24). Catalysed by 3-dehydroquinate synthase II: N1030_15300.
  GTP <=> GMP. GTP + H2O <=> GMP + Diphosphate (R00426, EC 3.6.1.9). Catalysed by nucleoside triphosphate diphosphatase: mazG.
  GTP <=> Guanosine 3'-diphosphate 5'-triphosphate. ATP + GTP <=> AMP + Guanosine 3'-diphosphate 5'-triphosphate (R00429, EC 2.7.6.5). Catalysed by GTP diphosphokinase / guanosine-3',5'-bis(diphosphate) 3'-diphosphatase: N1030_05570.
  Guanosine 3',5'-bis(diphosphate) <=> GDP. Guanosine 3',5'-bis(diphosphate) + H2O <=> GDP + Diphosphate (R00336, EC 3.1.7.2). Catalysed by GTP diphosphokinase / guanosine-3',5'-bis(diphosphate) 3'-diphosphatase: N1030_05570.
  GDP <=> GTP. GTP + Pyruvate <=> GDP + Phosphoenolpyruvate (R00430, EC 2.7.1.40). Catalysed by pyruvate kinase: pyk.
  GTP <=> 3',5'-Cyclic GMP. GTP <=> 3',5'-Cyclic GMP + Diphosphate (R00434, EC 4.6.1.1). Catalysed by adenylate cyclase: N1030_04725; adenylate cyclase, class 1: N1030_02390; adenylate cyclase, class 2: N1030_05670.
  Guanine <=> GMP. GMP + Diphosphate <=> Guanine + 5-Phospho-alpha-D-ribose 1-diphosphate (R01229, EC 2.4.2.22, 2.4.2.8). Catalysed by hypoxanthine phosphoribosyltransferase: hpt (N1030_05730); xanthine phosphoribosyltransferase: gpt (N1030_02885).
  Xanthine <=> Xanthosine 5'-phosphate. Xanthosine 5'-phosphate + Diphosphate <=> Xanthine + 5-Phospho-alpha-D-ribose 1-diphosphate (R02142, EC 2.4.2.22, 2.4.2.8). Catalysed by hypoxanthine phosphoribosyltransferase: hpt; xanthine phosphoribosyltransferase: gpt.
  Xanthosine 5'-phosphate <=> Xanthosine. Xanthosine 5'-phosphate + H2O <=> Xanthosine + Orthophosphate (R02719, EC 3.1.3.5). Catalysed by 5'/3'-nucleotidase: surE.
  Xanthosine <=> Xanthine. Xanthosine + Orthophosphate <=> Xanthine + alpha-D-Ribose 1-phosphate (R02297, EC 2.4.2.1). Catalysed by purine-nucleoside phosphorylase: N1030_02460; purine/pyrimidine-nucleoside phosphorylase: N1030_16440.
  dGTP <=> dGMP. dGTP + H2O <=> dGMP + Diphosphate (R01855, EC 3.6.1.-). Catalysed by XTP/dITP diphosphohydrolase: rdgB (N1030_08505).
  dGTP <=> Deoxyguanosine. dGTP + H2O <=> Deoxyguanosine + Triphosphate (R01856, EC 3.1.5.1). Catalysed by dGTPase: N1030_15170.
  Deoxyguanosine <=> dGMP. dGMP + H2O <=> Deoxyguanosine + Orthophosphate (R01968, EC 3.1.3.5). Catalysed by 5'/3'-nucleotidase: surE.
  Deoxyguanosine <=> Guanine. Deoxyguanosine + Orthophosphate <=> Guanine + 2-Deoxy-D-ribose 1-phosphate (R01969, EC 2.4.2.1). Catalysed by purine-nucleoside phosphorylase: N1030_02460.
  GTP <=> dGTP. GTP + Formate <=> dGTP + CO2 + H2O (R11633, EC 1.1.98.6). Catalysed by ribonucleoside-triphosphate reductase (formate): N1030_12185, N1030_15970.
  Folinic acid <=> 5,10-Methenyltetrahydrofolate. ATP + Folinic acid + H+ <=> ADP + Orthophosphate + 5,10-Methenyltetrahydrofolate (R02301, EC 6.3.3.2). Catalysed by 5-formyltetrahydrofolate cyclo-ligase: N1030_12560.
  Tetrahydrofolate <=> 10-Formyltetrahydrofolate. L-Methionyl-tRNA + 10-Formyltetrahydrofolate <=> Tetrahydrofolate + N-Formylmethionyl-tRNA (R03940, EC 2.1.2.9). Catalysed by methionyl-tRNA formyltransferase: fmt (N1030_13220).
  Tetrahydrofolate <=> 5,10-Methenyltetrahydrofolate. 5'-Phosphoribosylglycinamide + 5,10-Methenyltetrahydrofolate + H2O <=> 5'-Phosphoribosyl-N-formylglycinamide + Tetrahydrofolate (R04326, EC 2.1.2.2). Catalysed by phosphoribosylglycinamide formyltransferase 1: purN.
  L-Methionine <=> Methanethiol. O-Acetyl-L-homoserine + Methanethiol <=> L-Methionine + Acetate (R00651, EC 2.5.1.49). Catalysed by O-acetylhomoserine (thiol)-lyase: N1030_16790.
  Hydrogen sulfide <=> Thiosulfate. Thiosulfate + Menaquinol <=> Sulfite + Hydrogen sulfide + Menaquinone (R10149, EC 1.8.5.5). Catalysed by thiosulfate reductase / polysulfide reductase chain A: N1030_03730, N1030_03750.
  Adenylyl sulfate <=> P1,P4-Bis(5'-adenosyl)tetraphosphate. Adenylyl sulfate + ATP <=> Sulfate + P1,P4-Bis(5'-adenosyl)tetraphosphate (R01618, EC 2.7.7.53). Catalysed by ATP adenylyltransferase: N1030_04765.
  AMP <=> Adenosine. ATP + Adenosine <=> ADP + AMP (R00185, EC 2.7.1.20). Catalysed by adenosine kinase: N1030_06880.
  Adenosine <=> Adenine. Adenosine + Orthophosphate <=> Adenine + alpha-D-Ribose 1-phosphate (R01561, EC 2.4.2.1). Catalysed by purine-nucleoside phosphorylase: N1030_02460; purine-nucleoside/S-methyl-5'-thioadenosine phosphorylase / adenosine deaminase: N1030_12565; purine/pyrimidine-nucleoside phosphorylase: N1030_16440.
  P1,P4-Bis(5'-adenosyl)tetraphosphate <=> ADP. ADP + ATP <=> Orthophosphate + P1,P4-Bis(5'-adenosyl)tetraphosphate (R00126, EC 2.7.7.53). Catalysed by ATP adenylyltransferase: N1030_04765.
  ATP <=> AMP. ATP + H2O <=> AMP + Diphosphate (R00087, EC 3.6.1.9). Catalysed by nucleoside triphosphate diphosphatase: mazG.
  ATP <=> 3',5'-Cyclic AMP. ATP <=> 3',5'-Cyclic AMP + Diphosphate (R00089, EC 4.6.1.1). Catalysed by adenylate cyclase: N1030_04725; adenylate cyclase, class 1: N1030_02390; adenylate cyclase, class 2: N1030_05670.
  dATP <=> dADP. dATP + Pyruvate <=> dADP + Phosphoenolpyruvate (R01138, EC 2.7.1.40). Catalysed by pyruvate kinase: pyk.
  dADP <=> dAMP. ATP + dAMP <=> ADP + dADP (R01547, EC 2.7.4.3). Catalysed by adenylate kinase: N1030_05090.
  dAMP <=> Deoxyadenosine. dAMP + H2O <=> Deoxyadenosine + Orthophosphate (R02088, EC 3.1.3.5). Catalysed by 5'/3'-nucleotidase: surE.
  Deoxyadenosine <=> Deoxyinosine. Deoxyadenosine + H2O <=> Deoxyinosine + Ammonia (R02556, EC 3.5.4.4). Catalysed by adenosine deaminase: N1030_06915.
  Deoxyadenosine <=> Adenine. Deoxyadenosine + Orthophosphate <=> Adenine + 2-Deoxy-D-ribose 1-phosphate (R02557, EC 2.4.2.1). Catalysed by purine-nucleoside phosphorylase: N1030_02460.
  ATP <=> dATP. ATP + Formate <=> dATP + CO2 + H2O (R11634, EC 1.1.98.6). Catalysed by ribonucleoside-triphosphate reductase (formate): N1030_12185, N1030_15970.
  Cob(I)yrinate a,c diamide <=> Adenosyl cobyrinate a,c diamide. Cob(I)yrinate a,c diamide + ATP <=> Adenosyl cobyrinate a,c diamide + Triphosphate (R05220, EC 2.5.1.17). Catalysed by cob(I)alamin adenosyltransferase: N1030_03965.
  Hypoxanthine <=> Adenine. Adenine + H2O <=> Hypoxanthine + Ammonia (R01244, EC 3.5.4.2). Catalysed by adenine deaminase: ade (N1030_15020).
  Hypoxanthine <=> Deoxyinosine. Deoxyinosine + Orthophosphate <=> Hypoxanthine + 2-Deoxy-D-ribose 1-phosphate (R02748, EC 2.4.2.1). Catalysed by purine-nucleoside phosphorylase: N1030_02460.
  IMP <=> Hypoxanthine. IMP + Diphosphate <=> Hypoxanthine + 5-Phospho-alpha-D-ribose 1-diphosphate (R01132, EC 2.4.2.8). Catalysed by hypoxanthine phosphoribosyltransferase: hpt.
  Dimethylallyl diphosphate <=> tRNA containing 6-isopentenyladenosine. Dimethylallyl diphosphate + tRNA adenine <=> Diphosphate + tRNA containing 6-isopentenyladenosine (R01122, EC 2.5.1.75). Catalysed by tRNA dimethylallyltransferase: miaA (N1030_06005).
  D-Fructose 1-phosphate <=> Glycerone phosphate. D-Fructose 1-phosphate <=> Glycerone phosphate + D-Glyceraldehyde (R02568, EC 4.1.2.13). Catalysed by fructose-bisphosphate aldolase, class II: fba; fructose-bisphosphate aldolase, class I: N1030_12070, N1030_15240; fructose-bisphosphate aldolase / 2-amino-3,7-dideoxy-D-threo-hept-6-ulosonate synthase: N1030_15290, N1030_15295.
  D-Mannose <=> D-Mannose 6-phosphate. Protein N(pi)-phospho-L-histidine + D-Mannose <=> Protein histidine + D-Mannose 6-phosphate (R02630, EC 2.7.1.191). Catalysed by mannose PTS system EIIA component: N1030_04555.
  beta-D-Glucose <=> beta-D-Glucose 6-phosphate. ATP + beta-D-Glucose <=> ADP + beta-D-Glucose 6-phosphate (R01600, EC 2.7.1.2). Catalysed by glucokinase: N1030_02930.
  CTP <=> CMP. CTP + H2O <=> CMP + Diphosphate (R00515, EC 3.6.1.9). Catalysed by nucleoside triphosphate diphosphatase: mazG.
  CMP <=> Cytidine. CMP + H2O <=> Cytidine + Orthophosphate (R00511, EC 3.1.3.5). Catalysed by 5'/3'-nucleotidase: surE.
  Cytidine <=> Cytosine. Cytidine + Orthophosphate <=> Cytosine + alpha-D-Ribose 1-phosphate (R02296, EC 2.4.2.2). Catalysed by purine/pyrimidine-nucleoside phosphorylase: N1030_16440.
  CDP <=> CMP. ATP + CMP <=> ADP + CDP (R00512, EC 2.7.4.25). Catalysed by CMP/dCMP kinase: cmk (N1030_00565).
  dUDP <=> dUMP. ATP + dUMP <=> ADP + dUDP (R02098, EC 2.7.4.9). Catalysed by dTMP kinase: tmk.
  dUMP <=> dCMP. dCMP + H2O <=> dUMP + Ammonia (R01663, EC 3.5.4.12). Catalysed by dCMP deaminase: N1030_01950.
  dUTP <=> UTP. UTP + Formate <=> dUTP + CO2 + H2O (R11635, EC 1.1.98.6). Catalysed by ribonucleoside-triphosphate reductase (formate): N1030_12185, N1030_15970.
  CTP <=> dCTP. CTP + Formate <=> dCTP + CO2 + H2O (R11636, EC 1.1.98.6). Catalysed by ribonucleoside-triphosphate reductase (formate): N1030_12185, N1030_15970.
  L-Lysine <=> (3S)-3,6-Diaminohexanoate (R00461, EC 5.4.3.2). Catalysed by lysine 2,3-aminomutase: ablA (N1030_14440), N1030_15920.
  L-Serine <=> D-Serine (R00589, EC 5.1.1.10). Catalysed by amino-acid racemase: N1030_03410.
  D-Serine <=> Pyruvate. D-Serine <=> Pyruvate + Ammonia (R00221, EC 4.3.1.18). Catalysed by D-serine dehydratase: dsdA (N1030_12015).
  L-Serine <=> Dehydroalanine. L-Serine <=> Dehydroalanine + H2O (R00590, EC 4.3.1.17). Catalysed by L-serine dehydratase: N1030_02580, N1030_11740.
  L-Serine <=> 5,10-Methylenetetrahydromethanopterin. L-Serine + 5,6,7,8-Tetrahydromethanopterin <=> 5,10-Methylenetetrahydromethanopterin + Glycine + H2O (R09099, EC 2.1.2.1). Catalysed by glycine hydroxymethyltransferase: N1030_01955.
  Chitobiose <=> N-Acetyl-D-glucosamine. Chitobiose + H2O <=> 2 N-Acetyl-D-glucosamine (R00022, EC 3.2.1.52). Catalysed by beta-N-acetylhexosaminidase: N1030_03460.
  Heme <=> Heme O. Heme + H2O + trans,trans-Farnesyl diphosphate <=> Heme O + Diphosphate (R07411, EC 2.5.1.141). Catalysed by heme o synthase: N1030_04420.
  Hydroxyproline <=> L-1-Pyrroline-3-hydroxy-5-carboxylate. Hydroxyproline + NAD+ <=> L-1-Pyrroline-3-hydroxy-5-carboxylate + NADH + H+ (R03291, EC 1.5.1.2). Catalysed by pyrroline-5-carboxylate reductase: proC.
  Hydroxyproline <=> L-1-Pyrroline-3-hydroxy-5-carboxylate. Hydroxyproline + NADP+ <=> L-1-Pyrroline-3-hydroxy-5-carboxylate + NADPH + H+ (R03293, EC 1.5.1.2). Catalysed by pyrroline-5-carboxylate reductase: proC.
  Hydroxyproline <=> (S)-1-Pyrroline-5-carboxylate. Hydroxyproline <=> (S)-1-Pyrroline-5-carboxylate + H2O (R11819, EC 4.2.1.172). Catalysed by trans-4-hydroxy-L-proline dehydratase: N1030_14415.
  alpha-D-Ribose 1-phosphate <=> D-Ribose 5-phosphate (R01057, EC 5.4.2.2). Catalysed by phosphoglucomutase: pgm; phosphomannomutase / phosphoglucomutase: N1030_01180, N1030_10345.
  UMP <=> UTP. UTP + H2O <=> UMP + Diphosphate (R00662, EC 3.6.1.9). Catalysed by nucleoside triphosphate diphosphatase: mazG.
  UMP <=> Uridine. UMP + H2O <=> Uridine + Orthophosphate (R00963, EC 3.1.3.5). Catalysed by 5'/3'-nucleotidase: surE.
  UMP <=> Uracil. UMP + Diphosphate <=> Uracil + 5-Phospho-alpha-D-ribose 1-diphosphate (R00966, EC 2.4.2.9). Catalysed by uracil phosphoribosyltransferase: upp (N1030_00545); pyrimidine operon attenuation protein / uracil phosphoribosyltransferase: pyrR (N1030_05355).
  Thiamin diphosphate <=> Thiamin monophosphate. Thiamin diphosphate + H2O <=> Thiamin monophosphate + Orthophosphate (R00615, EC 3.6.1.-). Catalysed by ribosome biogenesis GTPase / thiamine phosphate phosphatase: rsgA.
  Thiamin diphosphate <=> Thiamin triphosphate. Thiamin diphosphate + ADP <=> Thiamin triphosphate + AMP (R11319, EC 2.7.4.3). Catalysed by adenylate kinase: N1030_05090.
  Inositol 1-phosphate <=> myo-Inositol. Inositol 1-phosphate + H2O <=> myo-Inositol + Orthophosphate (R01185, EC 3.1.3.25). Catalysed by myo-inositol-1(or 4)-monophosphatase: N1030_04835.
  2-Polyprenyl-6-methoxy-1,4-benzoquinone <=> 2-Polyprenyl-3-methyl-6-methoxy-1,4-benzoquinone. 2-Polyprenyl-6-methoxy-1,4-benzoquinone + S-Adenosyl-L-methionine <=> 2-Polyprenyl-3-methyl-6-methoxy-1,4-benzoquinone + S-Adenosyl-L-homocysteine (R08774). Catalysed by demethylmenaquinone methyltransferase / 2-methoxy-6-polyprenyl-1,4-benzoquinol methylase: N1030_12920.
  Links Ubiquinol and Ubiquinone. 2 Ubiquinol + Oxygen + 4 H+ <=> 2 Ubiquinone + 2 H2O + 4 H+ (R11325, EC 7.1.1.7). Catalysed by cytochrome bd ubiquinol oxidase subunit I: N1030_12530; cytochrome bd ubiquinol oxidase subunit II: cydB (N1030_12525).
  L-Aspartate 4-semialdehyde <=> L-Homocysteine. Hydrogen sulfide + L-Aspartate 4-semialdehyde + 2 Reduced ferredoxin + 2 H+ <=> L-Homocysteine + H2O + 2 Oxidized ferredoxin (R12505, EC 2.8.1.16). Catalysed by L-aspartate semialdehyde sulfurtransferase: N1030_16530; L-aspartate semialdehyde sulfurtransferase ferredoxin: N1030_05890.
